One subsystem of Alcanivorax-pacificus (paromita98/RECONSTRUCTION-OF-GENOME-SCALE-METABOLIC-MODEL), a genome-scale metabolic model of Isoalcanivorax pacificus: 5 reactions and 2 genes.

- NAD + 2 GSH ⇌ H+ + NADH + Oxidized glutathione in the cytosol. glutathione:NAD+ oxidoreductase (EC 1.8.1.7, 1.6.4.2), encoded by NZ_CP004387_1_2105113_2103746. KEGG R00094; MetaNetX MNXR100097.
- 2 GSH + NADP ⇌ H+ + Oxidized glutathione + NADPH in the cytosol. glutathione:NADP+ oxidoreductase (EC 1.8.1.7, 1.6.4.2), encoded by NZ_CP004387_1_2105113_2103746. KEGG R00115; MetaNetX MNXR100098.
- H2O2 + 2 GSH → 2 H2O + Oxidized glutathione in the cytosol. Glutathione:hydrogen-peroxide oxidoreductase (EC 1.11.1.9), encoded by NZ_CP004387_1_3899908_3899438. KEGG R00274; MetaNetX MNXR100446.
- 2 GSH + 5(S)-HPETE → H2O + Oxidized glutathione + 5-HETE in the cytosol. Glutathione: 5-HPETE oxidoreductase (EC 1.11.1.9), encoded by NZ_CP004387_1_3899908_3899438. MetaNetX MNXR110745.
- 2 GSH + 15(S)-HPETE → H2O + Oxidized glutathione + 15(S)-HETE in the cytosol. Glutathione: 15-HPETE oxidoreductase (EC 1.11.1.9), encoded by NZ_CP004387_1_3899908_3899438. KEGG R07035; MetaNetX MNXR110746.

Genes: NZ_CP004387_1_2105113_2103746, NZ_CP004387_1_3899908_3899438

Subsystem: glutathione-peroxide redox reactions